Rubisco shunt in an organism or community that the file does not name
Subsystem of filtered-Reactions.tbl (DriesClose/Validation-PaRMMoSaHN), a genome-scale metabolic model of an organism or community that the file does not name. It holds 24 reactions and 6 genes.

- 2-Phospho-D-glycerate <=> H2O + Phosphoenolpyruvate in the cytosol. 2-phospho-D-glycerate hydro-lyase (phosphoenolpyruvate-forming) (EC 4.2.1.11), encoded by MAHDIM_02005 or MAHDIM_03710. KEGG R00658; MetaNetX MNXR97932.
- H+ + ADP + Phosphoenolpyruvate => Pyruvate + ATP in the cytosol. ATP:pyruvate 2-O-phosphotransferase (EC 2.7.1.40), encoded by MAHDIM_07585. KEGG R00200; MetaNetX MNXR103371.
- H+ + Phosphoenolpyruvate + GDP => Pyruvate + GTP in the cytosol. GTP:pyruvate 2-O-phosphotransferase (EC 2.7.1.40), encoded by MAHDIM_07585. KEGG R00430; MetaNetX MNXR100460.
- H+ + Phosphoenolpyruvate + CDP => Pyruvate + CTP in the cytosol. CTP:pyruvate 2-O-phosphotransferase (EC 2.7.1.40), encoded by MAHDIM_07585. KEGG R00572; MetaNetX MNXR103373.
- H+ + UDP + Phosphoenolpyruvate => Pyruvate + UTP in the cytosol. UTP:pyruvate 2-O-phosphotransferase (EC 2.7.1.40), encoded by MAHDIM_07585. KEGG R00659; MetaNetX MNXR103372.
- H+ + Phosphoenolpyruvate + IDP => Pyruvate + ITP in the cytosol. ITP:pyruvate 2-O-phosphotransferase (EC 2.7.1.40), encoded by MAHDIM_07585. KEGG R00724; MetaNetX MNXR103374.
- H+ + Phosphoenolpyruvate + dADP => Pyruvate + dATP in the cytosol. dATP:pyruvate 2-O-phosphotransferase (EC 2.7.1.40), encoded by MAHDIM_07585. KEGG R01138; MetaNetX MNXR97145.
- H+ + Phosphoenolpyruvate + dGDP => Pyruvate + dGTP in the cytosol. dGTP:pyruvate 2-O-phosphotransferase (EC 2.7.1.40), encoded by MAHDIM_07585. KEGG R01858; MetaNetX MNXR95613.
- H+ + Phosphoenolpyruvate + NDP => Pyruvate + NTP in the cytosol. NTP:pyruvate O2-phosphotransferase (EC 2.7.1.40), encoded by MAHDIM_07585. KEGG R02320; MetaNetX MNXR107441.
- 3-Phospho-D-erythronate <=> H2O + Phosphoenol-4-deoxy-3-tetrulosonate in the cytosol. 3-Phospho-D-erythronate hydro-lyase (EC 4.2.1.11), encoded by MAHDIM_02005 or MAHDIM_03710. KEGG R04206; MetaNetX MNXR108733.
- L-ribulose-5-phosphate <=> L-Xylulose 5-phosphate in the cytosol. Ribulose Phosphate 3 Epimerase (EC 5.1.3.1), encoded by MAHDIM_11200.
- ribose-5-phosphate <=> D-Ribulose5-phosphate in the cytosol. D-ribose-5-phosphate aldose-ketose-isomerase (EC 5.3.1.6), encoded by MAHDIM_12650. MetaNetX MNXR106809.
- D-Ribulose5-phosphate <=> D-Xylulose5-phosphate in the cytosol. D-Ribulose-5-phosphate 3-epimerase (EC 5.1.3.1), encoded by MAHDIM_11200. KEGG R01529; MetaNetX MNXR104083.
- D-fructose-6-phosphate + Glyceraldehyde3-phosphate <=> D-Xylulose5-phosphate + D-Erythrose4-phosphate in the cytosol. D-Fructose 6-phosphate:D-glyceraldehyde-3-phosphate glycolaldehyde transferase (EC 2.2.1.1), encoded by MAHDIM_09155. KEGG R01067; MetaNetX MNXR106812.
- Glyceraldehyde3-phosphate + Sedoheptulose7-phosphate <=> ribose-5-phosphate + D-Xylulose5-phosphate in the cytosol. Sedoheptulose-7-phosphate:D-glyceraldehyde-3-phosphate glycolaldehyde transferase (EC 2.2.1.1), encoded by MAHDIM_09155. MetaNetX MNXR107105.
- ribose-5-phosphate + Aminofructose 6-phosphate <=> Sedoheptulose7-phosphate + Iminoerythrose 4-phosphate in the cytosol. sedoheptulose-7-phosphate:D-glyceraldehyde-3-phosphate glycolaldehydetransferase (EC 2.2.1.1), encoded by MAHDIM_09155. MetaNetX MNXR110376.
- Glyceraldehyde3-phosphate + Sedoheptulose7-phosphate <=> D-fructose-6-phosphate + D-Erythrose4-phosphate in the cytosol. sedoheptulose-7-phosphate:D-glyceraldehyde-3-phosphate glyceronetransferase (EC 2.2.1.2), no gene assigned. KEGG R08575; MetaNetX MNXR112107.
- Glyceraldehyde3-phosphate + 6-O-phosphonato-beta-D-fructofuranose <=> D-Xylulose5-phosphate + D-Erythrose4-phosphate in the cytosol. beta-D-Fructose 6-phosphate:D-glyceraldehyde-3-phosphate glycolaldehyde transferase (EC 2.2.1.1), encoded by MAHDIM_09155.
- TPP + D-Xylulose5-phosphate <=> Glyceraldehyde3-phosphate + 2-(1,2-Dihydroxyethyl)-TPP in the cytosol. D-xylulose-5-phosphate:thiamin diphosphate glycolaldehydetransferase (EC 2.2.1.1), encoded by MAHDIM_09155. KEGG R06861; MetaNetX MNXR110598.
- Glyceraldehyde3-phosphate + Sedoheptulose7-phosphate <=> D-Xylulose5-phosphate + alpha-D-Ribose 5-phosphate in the cytosol. Sedoheptulose-7-phosphate:D-glyceraldehyde-3-phosphate glycolaldehyde transferase (EC 2.2.1.1), encoded by MAHDIM_09155.
- alpha-D-Ribose 5-phosphate <=> D-Ribulose5-phosphate in the cytosol. D-ribose-5-phosphate aldose-ketose-isomerase (EC 5.3.1.6), encoded by MAHDIM_12650.
- Aminofructose 6-phosphate + alpha-D-Ribose 5-phosphate <=> Sedoheptulose7-phosphate + Iminoerythrose 4-phosphate in the cytosol. sedoheptulose-7-phosphate:D-glyceraldehyde-3-phosphate glycolaldehydetransferase (EC 2.2.1.1), encoded by MAHDIM_09155.
- TPP + Sedoheptulose7-phosphate <=> ribose-5-phosphate + 2-(1,2-Dihydroxyethyl)-TPP in the cytosol. D-Sedoheptulose-7-phosphate:thiamin diphosphate glycolaldehydetransferase (EC 2.2.1.1), encoded by MAHDIM_09155. MetaNetX MNXR110600.
- TPP + Sedoheptulose7-phosphate <=> 2-(1,2-Dihydroxyethyl)-TPP + alpha-D-Ribose 5-phosphate in the cytosol. D-Sedoheptulose-7-phosphate:thiamin diphosphate glycolaldehydetransferase (EC 2.2.1.1), encoded by MAHDIM_09155.

Genes: MAHDIM_07585, MAHDIM_02005, MAHDIM_03710, MAHDIM_12650, MAHDIM_09155, MAHDIM_11200